A KEGG organism pathway
Organism: Erwinia sp. Ejp617 (Prokaryotes > Bacteria > Enterobacteria > Erwinia)
Derived from the reference map by orthology, which does not show that the pathway is active here.

## Reactions
- 1-Hydroxymethylnaphthalene => 1-Naphthaldehyde. 1-Hydroxymethylnaphthalene + NAD+ <=> 1-Naphthaldehyde + NADH + H+ (R06917, EC 1.1.1.1). Catalysed by S-(hydroxymethyl)glutathione dehydrogenase / alcohol dehydrogenase: adhC (EJP617_33510); alcohol dehydrogenase, propanol-preferring: adhP (EJP617_21800).
- (2-Naphthyl)methanol => 2-Naphthaldehyde. (2-Naphthyl)methanol + NAD+ <=> 2-Naphthaldehyde + NADH + H+ (R06927, EC 1.1.1.1). Catalysed by S-(hydroxymethyl)glutathione dehydrogenase / alcohol dehydrogenase: adhC; alcohol dehydrogenase, propanol-preferring: adhP.

Name of this pathway: Naphthalene degradation - Erwinia sp. Ejp617
KEGG pathway erj00626
Class: Metabolism > Xenobiotics biodegradation and metabolism
